Glycolysis/gluconeogenesis in Helicobacter pylori Hp A 6
Subsystem of AGORA2 Helicobacter pylori Hp A 6, a genome-scale metabolic model of Helicobacter pylori Hp A 6, version 2.01. It holds 20 reactions and 19 genes.
Reactions are grouped by the subsystem they have in other AGORA2 strains.

1. alcohol dehydrogenase (ethanol), EC 1.1.1.1, 1.1.1.71
   Ethanol + NAD+ <-> Acetaldehyde + H+ + NADH  (cytoplasm)
   Genes: DV51_RS10150 or DV51_RS04420 or DV51_RS04420 or DV51_RS10150

2. Enolase, EC 4.2.1.11
   D-Glycerate 2-phosphate <-> H2O + Phosphoenolpyruvate  (cytoplasm)
   Genes: 992052.3.219_3.peg

3. Fructose-Bisphosphate Aldolase, EC 4.1.2.13
   D-Fructose 1,6-bisphosphate <-> Dihydroxyacetone phosphate + Glyceraldehyde 3-phosphate  (cytoplasm)
   Genes: 992052.3.240_5.peg

4. Triose-Phosphate Isomerase, EC 5.3.1.1
   Dihydroxyacetone phosphate <-> Glyceraldehyde 3-phosphate  (cytoplasm)
   Genes: 992052.3.258_45.peg

5. Glyceraldehyde-3-Phosphate Dehydrogenase, EC 1.2.1.12, 1.2.1.59
   Glyceraldehyde 3-phosphate + NAD+ + phosphate <-> 3-Phospho-D-glyceroyl phosphate + H+ + NADH  (cytoplasm)
   Genes: 992052.3.1432_11.peg or 992052.3.966_11.peg

6. Diphosphoglyceromutase, EC 5.4.2.4
   3-Phospho-D-glyceroyl phosphate <-> 2,3-bisphosphonato-D-glycerate(5-) + H+  (cytoplasm)
   Genes: DV51_RS08960

7. Phosphoglycerate Kinase, EC 2.7.2.3
   3-Phospho-D-glycerate + ATP <-> 3-Phospho-D-glyceroyl phosphate + ADP  (cytoplasm)
   Genes: 992052.3.1431_30.peg

8. Fructose-Bisphosphatase, EC 3.1.3.11
   D-Fructose 1,6-bisphosphate + H2O -> D-Fructose 6-phosphate + phosphate  (cytoplasm)
   Genes: 992052.3.1635_8.peg

9. beta-D-Glucose 6-phosphate ketol-isomerase, EC 5.3.1.9
   beta-D-glucose 6-phosphate <-> D-Fructose 6-phosphate  (cytoplasm)
   Genes: DV51_RS08385 or WP_000957605.1

10. Glucose-6-Phosphate Isomerase, EC 5.3.1.9
   D-Glucose 6-phosphate <-> D-Fructose 6-phosphate  (cytoplasm)
   Genes: 992052.3.1247_27.peg

11. Hexokinase (D-Glucose:ATP), EC 2.7.1.1, 2.7.1.2
   ATP + D-glucose -> ADP + D-Glucose 6-phosphate + H+  (cytoplasm)
   Genes: WP_001126928.1 or DV51_RS04425

12. alpha-D-Glucose 6-phosphate ketol-isomerase, EC 5.3.1.9
   D-Glucose 6-phosphate <-> beta-D-glucose 6-phosphate  (cytoplasm)
   Genes: DV51_RS08385 or WP_000957605.1

13. Phosphoglucomutase, EC 5.4.2.2, 5.4.2.5, 5.4.2.8
   D-Glucose 1-phosphate <-> D-Glucose 6-phosphate  (cytoplasm)
   Genes: DV51_RS08960

14. ATPD-glucose 6-phosphotransferase, EC 2.7.1.1
   ATP + beta D-glucose -> ADP + beta-D-glucose 6-phosphate + H+  (cytoplasm)
   Genes: WP_001126928.1 or DV51_RS04425

15. Phosphofructokinase, EC 2.7.1.11
   ATP + D-Tagatose 6-phosphate -> ADP + H+ + D-Tagatose 1,6-biphosphate  (cytoplasm)
   Genes: WP_001884580.1

16. Phosphoglycerate Mutase, EC 5.4.2.1, 5.4.2.11, 5.4.2.12
   D-Glycerate 2-phosphate <-> 3-Phospho-D-glycerate  (cytoplasm)
   Genes: 992052.3.1024_34.peg

17. phosphoenolpyruvate synthase, EC 2.7.9.2
   ATP + H2O + Pyruvate -> AMP + 2 H+ + Phosphoenolpyruvate + phosphate  (cytoplasm)
   Genes: DV51_RS03345 or WP_001269167.1

18. pyruvate dehydrogenase (lipoamide), EC 1.2.4.1
   H+ + lipoamide + Pyruvate -> S-Acetyldihydrolipoamide + CO2  (cytoplasm)

19. pyruvate dehydrogenase (dihydrolipoamide) reversible, EC 2.3.1.12
   S-Acetyldihydrolipoamide + CoA <-> Acetyl-CoA + dihydrolipoamide  (cytoplasm)

20. pyruvate dehydrogenase (dihydrolipoamide dehydrogenase), EC 1.8.1.4
   dihydrolipoamide + NAD+ -> H+ + lipoamide + NADH  (cytoplasm)